Glycine and Serine Metabolism in an organism or community that the file does not name
Subsystem of NP_bin_63_pep (JianfengLiu1/Biohydrogen_GEMs_iMeta), a genome-scale metabolic model of an organism or community that the file does not name. It holds 4 reactions and 3 genes.
The model file names no subsystems; reactions are grouped by the subsystem or pathway that their identifiers have in BiGG, VMH, KEGG or MetaCyc, so a group may be only a fragment of its pathway.

reaction | equation | compartment | EC | gene rule | PMID
GLYCK2: Glycerate kinase | ATP + (R)-Glycerate → D-Glycerate 2-phosphate + ADP + H+ | cytosol | 2.7.1.165, 2.7.1.31 | - | -
PGCD: Phosphoglycerate dehydrogenase | 3-Phospho-D-glycerate + NAD+ → 3-Phosphohydroxypyruvate + H+ + NADH | cytosol | 1.1.1.95 | NP_bin_63_GM001393 | -
PSP_L: Phosphoserine phosphatase (L-serine) | H2O + O-Phospho-L-serine → Phosphate + L-Serine | cytosol | 3.1.3.3 | NP_bin_63_GM001664 | -
GHMT2r: Glycine hydroxymethyltransferase, reversible | L-Serine + 5,6,7,8-Tetrahydrofolate ⇌ Glycine + H2O + 5,10-Methylenetetrahydrofolate | cytosol | 2.1.2.1 | NP_bin_63_GM001192 | -